AGORA2 Escherichia coli P0298942 15: Pentose and glucuronate interconversions
Organism: Escherichia coli P0298942 15
16 reactions and 16 genes.

1. arabinose-5-phosphate isomerase, EC 5.3.1.13
   D-ribulose 5-phosphate(2-) <-> D-Arabinose 5-phosphate  (cytosol)
   Genes: ECP029894215_RS18345 or ECP029894215_RS19700

2. altronate hydrolase, EC 4.2.1.7
   D-Altronate -> 2-Dehydro-3-deoxy-D-gluconate + Water  (cytosol)
   Genes: ECP029894215_RS19130

3. 2-dehydro-3-deoxygluconokinase, EC 2.7.1.178, 2.7.1.45
   2-Dehydro-3-deoxy-D-gluconate + ATP -> 2-Dehydro-3-deoxy-D-gluconate 6-phosphate + ADP + proton  (cytosol)
   Genes: ECP029894215_RS20915

4. L-arabinose isomerase, EC 5.3.1.4
   L-arabinose <-> L-Ribulose  (cytosol)
   Genes: ECP029894215_RS02090

5. glucuronate isomerase (D-glucuronate), EC 5.3.1.12
   D-glucuronate <-> D-Fructuronate  (cytosol)
   Genes: ECP029894215_RS19135

6. Mannonate oxidoreductase, EC 1.1.1.57
   D-Mannonate + Nicotinamide adenine dinucleotide <-> D-Fructuronate + proton + Nicotinamide adenine dinucleotide - reduced  (cytosol)
   Genes: ECP029894215_RS25530 or ECP029894215_RS10645

7. glucuronate isomerase (D-galacturonate), EC 5.3.1.12
   D-Galacturonate <-> D-Tagaturonate  (cytosol)
   Genes: ECP029894215_RS19135

8. tagaturonate reductase, EC 1.1.1.58
   D-Altronate + Nicotinamide adenine dinucleotide <-> proton + Nicotinamide adenine dinucleotide - reduced + D-Tagaturonate  (cytosol)
   Genes: ECP029894215_RS10525

9. 3-keto-L-gulonate 6-phosphate decarboxylase, EC 4.1.1.85
   3-keto-L-gulonate-6-phosphate + proton -> Carbon dioxide + L-Xylulose 5-phosphate  (cytosol)
   Genes: ECP029894215_RS24890

10. L-ribulose-5-phosphate 3-epimerase, EC 5.1.3.22, 5.-.-.-
   L-Ribulose 5-phosphate <-> L-Xylulose 5-phosphate  (cytosol)
   Genes: 1116151.3.4010_38.peg

11. D-mannonate hydrolyase, EC 4.2.1.8
   D-Mannonate -> 2-Dehydro-3-deoxy-D-gluconate + Water  (cytosol)
   Genes: ECP029894215_RS25525

12. L-ribulose-phosphate 4-epimerase, EC 5.1.3.4
   L-Ribulose 5-phosphate <-> D-xylulose 5-phosphate(2-)  (cytosol)
   Genes: ECP029894215_RS02085

13. Rhamnulokinase, EC 2.7.1.5
   ATP + L-xylulose <-> ADP + proton + L-Xylulose 1-phosphate  (cytosol)
   Genes: ECP029894215_RS23005

14. xylose isomerase, EC 5.3.1.5
   aldehydo-D-xylose <-> D-xylulose  (cytosol)
   Genes: ECP029894215_RS21150

15. 3-Dehydro-L-gulonate:NAD+ 2-oxidoreductase, EC 1.1.1.130
   3-dehydro-L-gulonate + Nicotinamide adenine dinucleotide phosphate <-> (4R,5S)-4,5,6-trihydroxy-2,3-dioxohexanoate + proton + Nicotinamide adenine dinucleotide phosphate - reduced  (cytosol)
   Genes: ECP029894215_RS21205

16. 2,3 dioxo-L-gulonate reductase, EC 1.1.1.-
   (4R,5S)-4,5,6-trihydroxy-2,3-dioxohexanoate + proton + Nicotinamide adenine dinucleotide - reduced -> 3-dehydro-L-gulonate + Nicotinamide adenine dinucleotide  (cytosol)
   Genes: ECP029894215_RS21205

Genes: ECP029894215_RS21205, ECP029894215_RS18345, ECP029894215_RS19700, ECP029894215_RS19130, ECP029894215_RS02090, ECP029894215_RS20915, ECP029894215_RS19135, ECP029894215_RS24890, ECP029894215_RS25530, ECP029894215_RS10645, ECP029894215_RS25525, 1116151.3.4010_38.peg, ECP029894215_RS02085, ECP029894215_RS23005, ECP029894215_RS10525, ECP029894215_RS21150